# Cardiolipin Biosynthesis CL(18:4(6Z,9Z,12Z,15Z)/18:1(9Z)/18:2(9Z,12Z)/22:5(4Z,7Z,10Z,13Z,16Z)) (SMP0219711)

Organism: Homo sapiens
Category: Metabolite Pathway / Metabolic

## Description
Cardiolipin (CL) is an important component of the inner mitochondrial membrane where it constitutes about 20% of the total lipid composition. It is essential for the optimal function of numerous enzymes that are involved in mitochondrial energy metabolism (Wikipedia). Cardiolipin biosynthesis occurs mainly in the mitochondria, but there also exists an alternative synthesis route for CDP-diacylglycerol that takes place in the endoplasmic reticulum. This second route may supplement this pathway. All membrane-localized enzymes are coloured dark green in the image. First, dihydroxyacetone phosphate (or glycerone phosphate) from glycolysis is used by the cytosolic enzyme glycerol-3-phosphate dehydrogenase [NAD(+)] to synthesize sn-glycerol 3-phosphate. Second, the mitochondrial outer membrane enzyme glycerol-3-phosphate acyltransferase esterifies an acyl-group to the sn-1 position of sn-glycerol 3-phosphate to form 1-acyl-sn-glycerol 3-phosphate (lysophosphatidic acid or LPA). Third, the enzyme 1-acyl-sn-glycerol-3-phosphate acyltransferase converts LPA into phosphatidic acid (PA or 1,2-diacyl-sn-glycerol 3-phosphate) by esterifying an acyl-group to the sn-2 position of the glycerol backbone. PA is then transferred to the inner mitochondrial membrane to continue cardiolipin synthesis. Fourth, magnesium-dependent phosphatidate cytidylyltransferase catalyzes the conversion of PA into CDP-diacylglycerol. Fifth, CDP-diacylglycerol--glycerol-3-phosphate 3-phosphatidyltransferase synthesizes phosphatidylglycerophosphate (PGP). Sixth, phosphatidylglycerophosphatase and protein-tyrosine phosphatase dephosphorylates PGP to form phosphatidylglycerol (PG). Last, cardiolipin synthase catalyzes the synthesis of cardiolipin by transferring a phosphatidyl group from a second CDP-diacylglycerol to PG. It requires a divalent metal cation cofactor.

## Reactions among these elements
1. Dihydroxyacetone phosphate + NADH => Glycerol 3-phosphate + NAD; catalysed by Glycerol-3-phosphate dehydrogenase [NAD(+)], cytoplasmic (GPD1)
2. Stearidonoyl-CoA + Glycerol 3-phosphate => Coenzyme A + LysoPA(18:4(6Z,9Z,12Z,15Z)/0:0); catalysed by Glycerol-3-phosphate acyltransferase (GPAM)

## Proteins
Glycerol-3-phosphate dehydrogenase [NAD(+)], cytoplasmic (GPD1, P21695); 1-Acyl-sn-glycerol-3-phosphate acyltransferase epsilon (AGPAT5, Q9NUQ2); Phosphatidate cytidylyltransferase 2 (CDS2, O95674); CDP-diacylglycerol--glycerol-3-phosphate 3-phosphatidyltransferase, mitochondrial (PGS1, Q32NB8); Phosphatidylglycerophosphatase and protein-tyrosine phosphatase 1 (PTPMT1, Q8WUK0); Cardiolipin synthase (CRLS1, Q9UJA2); Glycerol-3-phosphate acyltransferase

## Genes in the diagram
GPAM

## Metabolites
CDP-DG(18:2(9Z,12Z)/22:5(4Z,7Z,10Z,13Z,16Z)); Coenzyme A; Cytidine monophosphate; Cytidine triphosphate; Dihydroxyacetone phosphate; Glycerol 3-phosphate; Hydrogen Ion; LysoPA(18:4(6Z,9Z,12Z,15Z)/0:0); NAD; NADH; Oleoyl-CoA; PA(18:4(6Z,9Z,12Z,15Z)/18:1(9Z)); PG(16:0/16:0); Phosphate; Pyrophosphate; Stearidonoyl-CoA; Water

## References
PMID 16678169, PMID 21173190, PMID 22409430, PMID 16460752, PMID 24549054, PMID 7772607, PMID 14702039, PMID 17974005